Ubiquinone and other terpenoid-quinone biosynthesis in an organism or community that the file does not name
Subsystem of bin20.mdl (vicru93/Community-scale-metabolic-modelling-in-AD), a genome-scale metabolic model of an organism or community that the file does not name. It holds 10 reactions and 2 genes.
The model file names no subsystems; reactions are grouped by the subsystem or pathway that their identifiers have in BiGG, VMH, KEGG or MetaCyc, so a group may be only a fragment of its pathway.

1. L-Tyrosine:2-oxoglutarate aminotransferase, EC 2.6.1.57, 2.6.1.9, 2.6.1.1, 2.6.1.5
   2-Oxoglutarate + L-Tyrosine ⇌ L-Glutamate + p-hydroxyphenylpyruvate  (cytosol)
   Genes: bin20.fa_assembly.RAST.CDS.400 and bin20.fa_assembly.RAST.CDS.400_mRNA
   Rhea 15096; KEGG R00734; MetaNetX MNXR105000

2. all-trans-octaprenyl-diphosphate:4-hydroxybenzoate 3-octaprenyltransferase, EC 2.5.1.-, 2.5.1.39
   4-Hydroxybenzoate + Farnesylfarnesylgeraniol → 3-Octaprenyl-4-hydroxybenzoate + PPi + H+  (cytosol)
   Rhea 27783, 27785; KEGG R05615; MetaNetX MNXR100566

3. 3-octaprenyl-4-hydroxybenzoate carboxy-lyase, EC 4.1.1.-
   H+ + 3-Octaprenyl-4-hydroxybenzoate → CO2 + 2-Octaprenylphenol  (cytosol)
   Rhea 27779, 27781; KEGG R04986; MetaNetX MNXR102201

4. Chorismate hydroxymutase, EC 5.4.4.2, 5.4.99.6
   Chorismate → Isochorismate  (cytosol)
   Rhea 18988; KEGG R01717; MetaNetX MNXR100784

5. 2-succinyl-5-enolpyruvyl-6-hydroxy-3-cyclohexene-1-carboxylate synthase, EC 2.2.1.9
   Isochorismate + 2-Oxoglutarate + H+ → CO2 + 2-Succinyl-5-enolpyruvyl-6-hydroxy-3-cyclohexene-1-carboxylate  (cytosol)
   Rhea 25594, 25596; KEGG R08165; MetaNetX MNXR115179, MNXR104329

6. 2-succinyl-6-hydroxy-2,4-cyclohexadiene-1-carboxylate synthase, EC 4.2.99.20
   2-Succinyl-5-enolpyruvyl-6-hydroxy-3-cyclohexene-1-carboxylate → SHCHC + Pyruvate  (cytosol)
   Rhea 25598, 25600; KEGG R08166; MetaNetX MNXR122756, MNXR111742

7. (1R,6R)-6-hydroxy-2-succinylcyclohexa-2,4-diene-1-carboxylate hydrolyase (2-succinylbenzoate-forming), EC 4.2.1.113
   SHCHC → H2O + Succinylbenzoate  (cytosol)
   Rhea 10197, 10199; KEGG R04031; MetaNetX MNXR108605

8. O-Succinylbenzoate:CoA ligase (AMP-forming), EC 6.2.1.26
   Succinylbenzoate + ATP + CoA → PPi + AMP + H+ + Succinylbenzoyl-CoA  (cytosol)
   Rhea 17012, 17010; KEGG R04030; MetaNetX MNXR142014, MNXR104612

9. O-Succinylbenzoyl-CoA 1,4-dihydroxy-2-naphthoate-lyase, EC 4.1.3.36
   Succinylbenzoyl-CoA → CoA + 1-4-Dihydroxy-2-naphthoate  (cytosol)
   Rhea 15528; KEGG R04150; MetaNetX MNXR102012, MNXR142018

10. S-adenosyl-L-methionine:3-(all-trans-octaprenyl)benzene-1,2-diol 2-O-methyltransferase, EC 2.1.1.222
   S-Adenosyl-L-methionine + 2-Octaprenyl-6-hydroxyphenol → S-Adenosyl-homocysteine + H+ + 2-Octaprenyl-6-methoxyphenol  (cytosol)
   Rhea 27773, 27771; KEGG R04988; MetaNetX MNXR102170